Caprolactam degradation in Parvibaculum lavamentivorans (strain DS-1 / DSM 13023 / NCIMB 13966)
Subsystem of Path2Models BMID000000141938, a genome-scale metabolic model of Parvibaculum lavamentivorans (strain DS-1 / DSM 13023 / NCIMB 13966). It holds 7 reactions and 21 genes.
The model assigns no subsystems; reactions are grouped by the KEGG pathway of their KEGG reaction, so a group may be only a fragment of its pathway. Arrows are two-way because the pipeline did not curate directions.

1. (S)-3-hydroxyacyl-CoA:NAD+ oxidoreductase, EC 1.1.1.157, 1.1.1.35
   H(+) + NADH(2-) + 3-oxoadipyl-CoA(5-) ⇌ 3-hydroxyadipyl-CoA + NAD(+)  (intracellular)
   Genes: Plav_1606 or Plav_0465

2. (3S)-3-hydroxyacyl-CoA hydro-lyase, EC 4.2.1.17
   H2O + 2,3-didehydroadipoyl-CoA ⇌ 3-hydroxyadipyl-CoA  (intracellular)
   Genes: Plav_0474 or Plav_0566 or Plav_1018 or Plav_1365 or Plav_1403 or Plav_1685 or Plav_1794 or Plav_2642 or Plav_2899 or Plav_3661 or Plav_0465

3. cyclohexanol:NAD+ oxidoreductase, EC 1.1.1.1, 1.1.1.163, 1.1.1.243, 1.1.1.245, 1.1.1.90
   H(+) + NADH(2-) + cyclohexanone ⇌ cyclohexanol + NAD(+)  (intracellular)
   Genes: Plav_0089

4. R06943, EC 1.3.99.-
   FAD + cis-3,4-dehydroadipyl-CoA ⇌ FADH2 + 2,3-didehydroadipoyl-CoA  (intracellular)
   Genes: Plav_1078

5. epsilon-Caprolactone lactonohydrolase, EC 3.1.1.-, 3.1.1.17
   H2O + hexano-6-lactone ⇌ H(+) + 6-hydroxyhexanoate  (intracellular)
   Genes: Plav_2454

6. R06622, EC 1.14.13.22
   H2O + NADP(+) + 2-hydroxyhexano-6-lactone ⇌ H(+) + 2-hydroxycyclohexan-1-one + dioxygen + NADPH  (intracellular)
   Genes: Plav_0813 or Plav_1165

7. Cyclohexanone,NADPH:oxygen oxidoreductase (6-hydroxylating 1,2-lactonizing), EC 1.14.13.16, 1.14.13.22
   H2O + hexano-6-lactone + NADP(+) ⇌ H(+) + dioxygen + NADPH + cyclohexanone  (intracellular)
   Genes: Plav_0813 or Plav_1165 or MetaCyc_GHQA_1807_MONOMER or MetaCyc_GHQA_825_MONOMER or MetaCyc_GHQA_1178_MONOMER or MetaCyc_GHQA_1641_MONOMER